AGORA2 Escherichia coli KTE194: Arginine and proline metabolism
Organism: Escherichia coli KTE194
45 reactions and 72 genes.

1. 1-Pyrroline-4-hydroxy-2-carboxylate aminohydrolase (decyclizing) (1P4H2CBXLAH), EC 3.5.4.22
   1-Pyrroline-4-hydroxy-2-carboxylate + H2O + H+ ⇌ 2,5-Dioxopentanoate + Ammonium  (cytosol)
   Genes: A13Y_RS19835

2. 5-deoxyadenosine nuclosidase (5DOAN)
   5-Deoxyadenosine + H2O → 5-deoxyribose + Adenine  (cytosol)

3. Trans-aconitate methyltransferase (ACONMT), EC 2.1.1.144
   trans-Aconitate + S-Adenosyl-L-methionine → E-3-carboxy-2-pentenedioate 6-methyl ester + S-Adenosyl-L-homocysteine  (cytosol)
   Genes: WP_001286543.1 or A13Y_RS14010

4. S-Adenosyl-L-methionine:[myelin-basic-protein]-arginine N-omega methyltransferase (MBPAOMT)
   S-Adenosyl-L-methionine + [Myeline basic protein] L-arginine ⇌ S-Adenosyl-L-homocysteine + H+ + [Myeline basic protein] N(omega)-methyl-L-arginine  (cytosol)
   Genes: WP_000096035.1

5. acetylornithine transaminase (ACOTA), EC 2.6.1.11
   N(2)-acetyl-L-ornithine + 2-Oxoglutarate ⇌ 2-acetamido-5-oxopentanoate + L-glutamate  (cytosol)
   Genes: 1181740.3.4767_7.peg

6. glutamate 5-kinase (GLU5K), EC 2.7.2.11
   ATP + L-glutamate → ADP + L-Glutamate 5-phosphate  (cytosol)
   Genes: 1181740.3.679.peg

7. Glutamate-5-semialdehyde dehydrogenase, reversible (G5SDr), EC 1.2.1.41
   L-Glutamate 5-phosphate + H+ + NADPH ⇌ L-Glutamate 5-semialdehyde + NADP+ + phosphate  (cytosol)
   Genes: 1181740.3.680.peg

8. ornithine transacetylase (ORNTAC), EC 2.3.1.35
   N(2)-acetyl-L-ornithine + L-glutamate ⇌ N-acetyl-L-glutamate(2-) + Ornithine  (cytosol)
   Genes: 1181740.3.4766_17.peg

9. acetylglutamate kinase (ACGK), EC 2.7.2.8
   N-acetyl-L-glutamate(2-) + ATP → N-acetyl-L-gamma-glutamyl phosphate(3-) + ADP  (cytosol)
   Genes: (A13Y_RS01225 or WP_001350264.1) or (WP_001350264.1 or A13Y_RS01225)

10. L-Arginine:glycine amidinotransferase (ARGAMDTR)
   4-Aminobutanoate + L-arginine ⇌ 4-Guanidinobutanoate + Ornithine  (cytosol)
   Genes: A13Y_RS09385 or A13Y_RS21695 or A13Y_RS17820 or A13Y_RS01285

11. 4-Guanidinobutanoate amidinohydrolase (4GBTAH)
   4-Guanidinobutanoate + H2O ⇌ 4-Aminobutanoate + Urea  (cytosol)
   Genes: WP_001350211.1 or A13Y_RS20120

12. Adenosylmethionine Decarboxylase (ADMDC), EC 4.1.1.50
   S-Adenosyl-L-methionine + H+ → S-Adenosylmethioninamine + CO2  (cytosol)
   Genes: A13Y_RS21135

13. allophanate hydrolase (ALPHNH), EC 3.5.1.54
   Allophanate + H2O + 3 H+ → 2 CO2 + 2 Ammonium  (cytosol)
   Genes: A13Y_RS18600 and A13Y_RS18605

14. amidase (AMID), EC 3.5.1.4
   4-Guanidinobutanamide + H2O → 4-Guanidinobutanoate + Ammonium  (cytosol)
   Genes: A13Y_RS20525

15. amidase (AMID2), EC 3.5.1.4
   H2O + 2-Phenylacetamide → Ammonium + phenylacetate  (cytosol)
   Genes: A13Y_RS20525

16. amidase (AMID4), EC 3.5.1.4
   Acetamide + H2O → Acetate + Ammonium  (cytosol)
   Genes: A13Y_RS20525

17. amidase (AMID5), EC 3.5.1.4
   Acrylamide + H2O → acrylate + Ammonium  (cytosol)
   Genes: A13Y_RS20525

18. Arginine deiminase (ARGDA), EC 3.5.3.6
   L-arginine + H2O → L-citrulline + Ammonium  (cytosol)
   Genes: (WP_001350380.1 or A13Y_RS22535) or (A13Y_RS22535 or WP_001350380.1)

19. arginine decarboxylase (ARGDC), EC 4.1.1.19
   L-arginine + H+ → agmatinium(2+) + CO2  (cytosol)
   Genes: A13Y_RS00310 or A13Y_RS06980 or (WP_000978629.1 or WP_001295380.1)

20. agmatinase (AGMT), EC 3.5.3.11
   agmatinium(2+) + H2O → Putrescine + Urea  (cytosol)
   Genes: A13Y_RS06990 or WP_000105562.1

21. Spermidine:putrescine 4-aminobutyltransferase (PSCNABT)
   Putrescine + Spermidine ⇌ trimethylenediaminium + Homospermidine  (cytosol)
   Genes: A13Y_RS01345 or WP_000197201.1

22. Putrescine:putrescine 4-aminobutyltransferase (ammonia-forming) (PTRCABT)
   2 Putrescine ⇌ Homospermidine + Ammonium  (cytosol)
   Genes: WP_000197201.1 or A13Y_RS01345

23. Putrescine Transaminase (PTRCTA), EC 2.6.1.29
   2-Oxoglutarate + Putrescine → 4-Aminobutanal + L-glutamate  (cytosol)
   Genes: WP_001297164.1 or A13Y_RS05805

24. Arginine racemase (ARGR)
   L-arginine ⇌ D-arginine  (cytosol)
   Genes: A13Y_RS09845 or A13Y_RS01765

25. Arginine succinyltransferase (AST), EC 2.3.1.109
   L-arginine + Succinyl-CoA → CoA + H+ + N2-Succinyl-L-arginine  (cytosol)
   Genes: A13Y_RS13045 or WP_000989438.1

26. Succinylarginine dihydrolase (SADH), EC 2.6.1.69
   2 H2O + 2 H+ + N2-Succinyl-L-arginine → CO2 + 2 Ammonium + N2-Succinyl-L-ornithine  (cytosol)
   Genes: (WP_000994961.1 or A13Y_RS13055) or (WP_001350380.1 or A13Y_RS22535)

27. Succinylornithine transaminase (SOTA), EC 2.6.1.81
   2-Oxoglutarate + N2-Succinyl-L-ornithine → L-glutamate + N2-Succinyl-L-glutamate 5-semialdehyde  (cytosol)
   Genes: A13Y_RS13040

28. Succinylglutamic semialdehyde dehydrogenase (SGSAD), EC 1.2.1.71
   H2O + NAD+ + N2-Succinyl-L-glutamate 5-semialdehyde → 2 H+ + NADH + N2-Succinyl-L-glutamate  (cytosol)
   Genes: A13Y_RS13050

29. Succinylglutamate desuccinylase (SGDS), EC 3.5.1.96
   H2O + N2-Succinyl-L-glutamate → L-glutamate + Succinate  (cytosol)
   Genes: (WP_000368525.1 or A13Y_RS13060) or (A13Y_RS13060 or WP_000368525.1)

30. Carbamate kinase (CBMKr), EC 2.7.2.2
   ATP + CO2 + Ammonium ⇌ ADP + Carbamoyl phosphate + 2 H+  (cytosol)
   Genes: A13Y_RS01895 or WP_000855373.1 or WP_000428628.1 or WP_000661659.1 or A13Y_RS22540 or WP_000240545.1 or WP_000037984.1 or A13Y_RS19320 or A13Y_RS20175

31. N-acetylornithine carbamoyltransferase (ACOCT), EC 2.1.3.9
   N(2)-acetyl-L-ornithine + Carbamoyl phosphate → N-Acetyl-L-citrulline + phosphate  (cytosol)
   Genes: A13Y_RS07000 or WP_000098601.1 or WP_000087284.1 or WP_001088083.1 or A13Y_RS09380 or A13Y_RS01920

32. Creatinine iminohydrolase (CRTNIH)
   creatinine + H2O + H+ ⇌ N-Methylhydantoin + Ammonium  (cytosol)
   Genes: WP_001176294.1 or A13Y_RS14835

33. L-Erythro-4-Hydroxyglutamate:2-Oxoglutarate Aminotransferase (EHGLAT), EC 2.6.1.1
   2-Oxoglutarate + erythro-4-hydroxy-L-glutamate(1-) → 4-hydroxy-2-oxoglutarate(2-) + L-glutamate  (cytosol)
   Genes: WP_000462681.1 or A13Y_RS17085

34. 2-dehydro-3-deoxy-phosphogluconate aldolase (DDPGA), EC 4.1.2.14
   4-hydroxy-2-oxoglutarate(2-) ⇌ glyoxylate + Pyruvate  (cytosol)
   Genes: (A13Y_RS12575 and A13Y_RS12575) or A13Y_RS12575

35. gamma-glutamyl-gamma aminobutyric acid dehydrogenase (GGGABADr), EC 1.2.1.-
   gamma-glutamyl-gamma-butyraldehyde + H2O + NADP+ ⇌ gamma-glutamyl-gamma aminobutyric acid + 2 H+ + NADPH  (cytosol)
   Genes: WP_000799949.1 or A13Y_RS04050 or WP_001289178.1

36. Gamma-glutamyl-gamma aminobutyric acid dehydrogenase, NAD (GGGABARr), EC 1.2.1.-
   gamma-glutamyl-gamma-butyraldehyde + H2O + NAD+ ⇌ gamma-glutamyl-gamma aminobutyric acid + 2 H+ + NADH  (cytosol)
   Genes: WP_001289178.1 or A13Y_RS04050 or WP_000799949.1

37. methylthioadenosine nucleosidase (MTAN), EC 3.2.2.16
   5-Methylthioadenosine + H2O → 5-Methylthio-D-ribose + Adenine  (cytosol)
   Genes: A13Y_RS20940 and A13Y_RS20940

38. L-ProlineNADP+ 5-oxidoreductase (P5CRyr), EC 1.5.1.2
   NADP+ + L-proline ⇌ 1-Pyrroline-5-carboxylate + 2 H+ + NADPH  (cytosol)
   Genes: A13Y_RS19970 or WP_001298540.1

39. L-ProlineNAD+ 5-Oxidoreductase (PRO1x), EC 1.5.1.2, 1.5.99.8
   NAD+ + L-proline → 1-Pyrroline-5-carboxylate + 2 H+ + NADH  (cytosol)
   Genes: WP_001298540.1 or A13Y_RS19970

40. Proline Dehydrogenase (PROD2), EC 1.5.-.-, 1.5.99.8
   FAD + L-proline → 1-Pyrroline-5-carboxylate + FADH2 + H+  (cytosol)
   Genes: A13Y_RS16735

41. Proline dehydrogenase (trans-4-Hydroxy-L-proline) (PROD3), EC 1.5.99.8
   trans-4-hydroxy-L-proline + FAD ⇌ L-1-Pyrroline-3-hydroxy-5-carboxylate + FADH2 + H+  (cytosol)
   Genes: A13Y_RS16735

42. Glutathionylspermidine amidase (GSPMDA), EC 3.5.1.78
   Glutathionylspermidine + H2O → Reduced glutathione + Spermidine  (cytosol)
   Genes: A13Y_RS06280

43. Glutathionylspermidine synthetase (GSPMDS), EC 6.3.1.8
   ATP + Reduced glutathione + Spermidine → ADP + Glutathionylspermidine + H+ + phosphate  (cytosol)
   Genes: A13Y_RS06280

44. Spermidine acetyltransferase (SPMDAT1), EC 2.3.1.57
   Acetyl-CoA + Spermidine → N(1)-acetylspermidinium(2+) + CoA + H+  (cytosol)
   Genes: A13Y_RS13845 or WP_001138584.1

45. Spermidine acetyltransferase (N8) (SPMDAT2), EC 2.3.1.57, 2.6.1.29
   Acetyl-CoA + Spermidine → CoA + H+ + N(8)-acetylspermidinium(2+)  (cytosol)
   Genes: A13Y_RS13845 or WP_001138584.1

Genes: A13Y_RS19835, WP_001350211.1, A13Y_RS20120, A13Y_RS01225, WP_001350264.1, A13Y_RS07000, WP_000098601.1, WP_000087284.1, WP_001088083.1, A13Y_RS09380, A13Y_RS01920, WP_001286543.1, A13Y_RS14010, 1181740.3.4767_7.peg, A13Y_RS21135, A13Y_RS06990, WP_000105562.1, A13Y_RS18600, A13Y_RS18605, A13Y_RS20525, A13Y_RS09385, A13Y_RS21695, A13Y_RS17820, A13Y_RS01285, WP_001350380.1, A13Y_RS22535, A13Y_RS00310, A13Y_RS06980, WP_000978629.1, WP_001295380.1, A13Y_RS09845, A13Y_RS01765, A13Y_RS13045, WP_000989438.1, A13Y_RS01895, WP_000855373.1, WP_000428628.1, WP_000661659.1, A13Y_RS22540, WP_000240545.1, WP_000037984.1, A13Y_RS19320, A13Y_RS20175, WP_001176294.1, A13Y_RS14835, A13Y_RS12575, WP_000462681.1, A13Y_RS17085, 1181740.3.680.peg, WP_000799949.1, A13Y_RS04050, WP_001289178.1, 1181740.3.679.peg, A13Y_RS06280, WP_000096035.1, A13Y_RS20940, 1181740.3.4766_17.peg, A13Y_RS19970, WP_001298540.1, A13Y_RS16735, A13Y_RS01345, WP_000197201.1, WP_001297164.1, A13Y_RS05805, WP_000994961.1, A13Y_RS13055, WP_000368525.1, A13Y_RS13060, A13Y_RS13050, A13Y_RS13040, A13Y_RS13845, WP_001138584.1